One subsystem of Lactobacillus plantarum strain TIFN101 (Tjmoutinho/Lactobacillus), a genome-scale metabolic model of Lactiplantibacillus plantarum: 4 reactions and 3 genes.
The model file names no subsystems; reactions are grouped by the subsystem or pathway that their identifiers have in BiGG, VMH, KEGG or MetaCyc, so a group may be only a fragment of its pathway.

reaction | equation | compartment | EC | gene rule | PMID
rxn04779 | H2O + H+ + Cyromazine ⇌ NH3 + N-Cyclopropylammeline | cytosol | 3.5.4.- | 1590_._147_._peg_._2730 | -
rxn04780 | H2O + H+ + N-Cyclopropylammeline ⇌ NH3 + N-Cyclopropylammelide | cytosol | 3.5.4.- | 1590_._147_._peg_._2730 | -
rxn04781 | H2O + H+ + N-Cyclopropylammelide ⇌ Cyanuric acid + Cyclopropylamine | cytosol | 3.5.4.- | 1590_._147_._peg_._2730 | -
biuret amidohydrolase | H2O + Biuret ⇌ NH3 + Allophanate | cytosol | 3.5.1.84 | 1590_._147_._peg_._2440 or 1590_._147_._peg_._578 | -

Genes: 1590_._147_._peg_._2730, 1590_._147_._peg_._2440, 1590_._147_._peg_._578

Subsystem: Atrazine degradation